One subsystem of m9-EX_glyc_e5.0Context_Model (extrevaro/e-merlin), a genome-scale metabolic model of Escherichia coli str. K-12 substr. MG1655: 10 reactions and 9 genes.
The model file names no subsystems; reactions are grouped by the subsystem or pathway that their identifiers have in BiGG, VMH, KEGG or MetaCyc, so a group may be only a fragment of its pathway.

1. Phosphoribosylpyrophosphate synthetase, EC 2.7.6.1
   ATP C10H12N5O13P3 + Alpha-D-Ribose 5-phosphate <-> AMP C10H12N5O7P + H+ + 5-Phospho-alpha-D-ribose 1-diphosphate  (cytosol)
   Genes: prs

2. ATP phosphoribosyltransferase, EC 2.4.2.17
   ATP C10H12N5O13P3 + 5-Phospho-alpha-D-ribose 1-diphosphate -> Diphosphate + 1-(5-Phosphoribosyl)-ATP  (cytosol)
   Genes: hisG

3. Phosphoribosyl-ATP pyrophosphatase, EC 3.6.1.31
   H2O + 1-(5-Phosphoribosyl)-ATP -> H+ + Diphosphate + 1-(5-Phosphoribosyl)-AMP  (cytosol)
   Genes: hisI

4. Phosphoribosyl-AMP cyclohydrolase, EC 3.5.4.19
   H2O + 1-(5-Phosphoribosyl)-AMP -> 1-(5-Phosphoribosyl)-5-[(5-phosphoribosylamino)methylideneamino]imidazole-4-carboxamide  (cytosol)
   Genes: hisI

5. 1-(5-phosphoribosyl)-5-[(5-phosphoribosylamino)methylideneamino)imidazole-4-carboxamide isomerase, EC 5.3.1.16
   1-(5-Phosphoribosyl)-5-[(5-phosphoribosylamino)methylideneamino]imidazole-4-carboxamide <-> 5-[(5-phospho-1-deoxyribulos-1-ylamino)methylideneamino]-1-(5-phosphoribosyl)imidazole-4-carboxamide  (cytosol)
   Genes: hisA

6. Imidazole-glycerol-3-phosphate synthase, EC 2.4.2.-, 4.1.3.-, 4.3.2.
   L-Glutamine + 5-[(5-phospho-1-deoxyribulos-1-ylamino)methylideneamino]-1-(5-phosphoribosyl)imidazole-4-carboxamide -> 5-Amino-1-(5-Phospho-D-ribosyl)imidazole-4-carboxamide + D-erythro-1-(Imidazol-4-yl)glycerol 3-phosphate + L-Glutamate + H+  (cytosol)
   Genes: hisH and hisF

7. Imidazoleglycerol-phosphate dehydratase, EC 4.2.1.19
   D-erythro-1-(Imidazol-4-yl)glycerol 3-phosphate -> H2O + 3-(Imidazol-4-yl)-2-oxopropyl phosphate  (cytosol)
   Genes: hisB

8. Histidinol-phosphate transaminase, EC 2.6.1.9
   L-Glutamate + 3-(Imidazol-4-yl)-2-oxopropyl phosphate -> 2-Oxoglutarate + L-Histidinol phosphate  (cytosol)
   Genes: hisC

9. Histidinol-phosphatase, EC 3.1.3.15
   H2O + L-Histidinol phosphate -> L-Histidinol + Phosphate  (cytosol)
   Genes: hisB

10. Histidinol dehydrogenase, EC 1.1.1.23
   H2O + L-Histidinol + 2 NAD+ -> 3 H+ + L-Histidine + 2 NADH  (cytosol)
   Genes: hisD

Genes: hisG, hisD, hisB, hisC, hisH, hisF, hisI, hisA, prs

Subsystem: Histidine metabolism